Path2Models BMID000000142820: Nitrotoluene degradation
Organism: Thalassolituus oleivorans MIL-1
3 reactions and 1 gene.
The model assigns no subsystems; reactions are grouped by the KEGG pathway of their KEGG reaction, so a group may be only a fragment of its pathway. Arrows are two-way because the pipeline did not curate directions.

1. R08042 (MNXR17785_i), EC 1.-.-.-
   H2O + 2-hydroxylamino-4,6-dinitrotoluene + 2 NAD(+) <-> 2 H(+) + 2 NADH(2-) + 2,4,6-trinitrotoluene  (intracellular)
   Genes: TOL_RS05650 [TOL_1169]

2. R08017 (MNXR17762_i), EC 1.-.-.-
   2 H(+) + 2 NADH(2-) + 2,4,6-trinitrotoluene <-> 4-hydroxylamino-2,6-dinitrotoluene + H2O + 2 NAD(+)  (intracellular)
   Genes: TOL_RS05650 [TOL_1169]

3. R08014 (MNXR8970_i), EC 1.-.-.-, 1.7.1.-
   2 H(+) + 2,4,6-trinitrotoluene + 2 NADPH <-> 4-hydroxylamino-2,6-dinitrotoluene + H2O + 2 NADP(+)  (intracellular)
   Genes: TOL_RS05650 [TOL_1169]